One subsystem of Path2Models BMID000000142212, a genome-scale metabolic model of Staphylococcus aureus subsp. aureus 11819-97: 6 reactions and 10 genes.
The model assigns no subsystems; reactions are grouped by the KEGG pathway of their KEGG reaction, so a group may be only a fragment of its pathway. Arrows are two-way because the pipeline did not curate directions.

reaction | equation | compartment | EC | gene rule | PMID
R03898 | H2O + citraconate(2-) <=> D-erythro-3-methylmalate(2-) | intracellular | 4.2.1.35 | MS7_2071 or MS7_2072 | -
(2R,3S)-3-methylmalate:NAD+ oxidoreductase | NADH(2-) + CO(2) + 2-oxobutanoate <=> D-erythro-3-methylmalate(2-) + NAD(+) | intracellular | 1.1.1.85, 1.1.1.n5 | MS7_2070 | -
(R)-2-Methylmalate hydro-lyase | H2O + citraconate(2-) <=> D-citramalate(2-) | intracellular | 4.2.1.35 | MS7_2071 or MS7_2072 | -
pyruvate:pyruvate acetaldehydetransferase (decarboxylating) | H(+) + 2 pyruvate <=> CO(2) + 2-acetyllactate | intracellular | 2.2.1.6, 4.1.3.18 | MS7_2066 or MS7_2067 or MS7_2235 | -
2-Acetolactate carboxy-lyase | H(+) + 2-acetyllactate <=> CO(2) + (R)-acetoin | intracellular | 4.1.1.5 | MS7_2234 or MS7_2606 | -
Itaconate:CoA ligase (ADP-forming) | CoA + itaconate(2-) + ATP <=> itaconyl-CoA(5-) + ADP + phosphate | intracellular | 6.2.1.5 | MS7_1203 or MS7_1204 | -

Subsystem: C5-Branched dibasic acid metabolism